# Tryptophan metabolism - Salinarchaeum sp. IM2453
KEGG pathway saim00380
Organism: Salinarchaeum sp. IM2453 (Prokaryotes > Archaea > Methanobacteriota > Salinarchaeum)
Projected from a reference pathway through KEGG orthologs, so not all of it need apply to this organism.
Class: Metabolism > Amino acid metabolism

## Reactions
  3-Hydroxyanthranilate => Cinnavalininate. 2 3-Hydroxyanthranilate + 4 Oxygen <=> Cinnavalininate + 2 Superoxide + 2 Hydrogen peroxide + 2 H+ (R02670, EC 1.11.1.21). Catalysed by catalase-peroxidase: katG (K0C01_11465).
  Indole-3-acetaldehyde => Indole-3-acetate. Indole-3-acetaldehyde + NAD+ + H2O <=> Indole-3-acetate + NADH + H+ (R02678, EC 1.2.1.3). Catalysed by aldehyde dehydrogenase (NAD+): K0C01_08855.
  2-Oxoadipate => Glutaryl-CoA. 2-Oxoadipate + CoA + NAD+ <=> Glutaryl-CoA + CO2 + NADH + H+ (R01933, EC 1.2.1.-). Catalysed by dihydrolipoyl dehydrogenase: lpdA (K0C01_06000).
  Acetoacetyl-CoA => Acetyl-CoA. 2 Acetyl-CoA <=> CoA + Acetoacetyl-CoA (R00238, EC 2.3.1.9). Catalysed by acetyl-CoA C-acetyltransferase: K0C01_10980, K0C01_12345, K0C01_12460.
  5-Hydroxyindoleacetaldehyde => 5-Hydroxyindoleacetate. 5-Hydroxyindoleacetaldehyde + NAD+ + H2O <=> 5-Hydroxyindoleacetate + H+ + NADH (R04903, EC 1.2.1.3). Catalysed by aldehyde dehydrogenase (NAD+): K0C01_08855.
